Cardiolipin Biosynthesis CL(20:4(5Z,8Z,11Z,14Z)/18:2(9Z,12Z)/20:3(11Z,14Z,17Z)/22:6(4Z,7Z,10Z,13Z,16Z,19Z)) (SMP0324989)

Organism: Mus musculus
Category: Metabolite Pathway / Metabolic

Summary:
Cardiolipin (CL) is an important component of the inner mitochondrial membrane where it constitutes about 20% of the total lipid composition. It is essential for the optimal function of numerous enzymes that are involved in mitochondrial energy metabolism (Wikipedia). Cardiolipin biosynthesis occurs mainly in the mitochondria, but there also exists an alternative synthesis route for CDP-diacylglycerol that takes place in the endoplasmic reticulum. This second route may supplement this pathway. All membrane-localized enzymes are coloured dark green in the image. First, dihydroxyacetone phosphate (or glycerone phosphate) from glycolysis is used by the cytosolic enzyme glycerol-3-phosphate dehydrogenase [NAD(+)] to synthesize sn-glycerol 3-phosphate. Second, the mitochondrial outer membrane enzyme glycerol-3-phosphate acyltransferase esterifies an acyl-group to the sn-1 position of sn-glycerol 3-phosphate to form 1-acyl-sn-glycerol 3-phosphate (lysophosphatidic acid or LPA). Third, the enzyme 1-acyl-sn-glycerol-3-phosphate acyltransferase converts LPA into phosphatidic acid (PA or 1,2-diacyl-sn-glycerol 3-phosphate) by esterifying an acyl-group to the sn-2 position of the glycerol backbone. PA is then transferred to the inner mitochondrial membrane to continue cardiolipin synthesis. Fourth, magnesium-dependent phosphatidate cytidylyltransferase catalyzes the conversion of PA into CDP-diacylglycerol. Fifth, CDP-diacylglycerol--glycerol-3-phosphate 3-phosphatidyltransferase synthesizes phosphatidylglycerophosphate (PGP). Sixth, phosphatidylglycerophosphatase and protein-tyrosine phosphatase dephosphorylates PGP to form phosphatidylglycerol (PG). Last, cardiolipin synthase catalyzes the synthesis of cardiolipin by transferring a phosphatidyl group from a second CDP-diacylglycerol to PG. It requires a divalent metal cation cofactor.

References:
PMID 3027100, PMID 3755721, PMID 3015943, PMID 1721057, PMID 16682971, PMID 16141072